Lactobacillus salivarius strain CCuG44481 (Tjmoutinho/Lactobacillus): Reactions with no subsystem (part 2 of 2)
Organism: Ligilactobacillus salivarius
282 reactions and 200 genes.

143. UTP:D-fructose-6-phosphate 1-phosphotransferase (rxn00556_c), EC 2.7.1.11
   UTP + D-fructose-6-phosphate <-> UDP + H+ + D-fructose-1,6-bisphosphate  (cytosol)
   Genes: 1624__SBML_DOT@SBML_DOT__peg_._1353 or 1624__SBML_DOT@SBML_DOT__peg_._275

144. ADP:D-fructose-6-phosphate 1-phosphotransferase (rxn04043_c), EC 2.7.1.146
   ADP + D-fructose-6-phosphate <-> AMP + 2 H+ + D-fructose-1,6-bisphosphate  (cytosol)
   Genes: 1624__SBML_DOT@SBML_DOT__peg_._123

145. CTP:D-fructose-6-phosphate 1-phosphotransferase (rxn00554_c), EC 2.7.1.11
   CTP + D-fructose-6-phosphate <-> H+ + CDP + D-fructose-1,6-bisphosphate  (cytosol)
   Genes: 1624__SBML_DOT@SBML_DOT__peg_._1353 or 1624__SBML_DOT@SBML_DOT__peg_._275

146. D-Mannitol-1-phosphate:NAD+ 5-oxidoreductase (rxn00546_c), EC 1.1.1.17
   NAD + D-mannitol-1-phosphate <-> NADH + H+ + D-fructose-6-phosphate  (cytosol)
   Genes: 1624__SBML_DOT@SBML_DOT__peg_._1326 or 1624__SBML_DOT@SBML_DOT__peg_._1326

147. D-mannose-6-phosphate aldose-ketose-isomerase (rxn00559_c), EC 5.3.1.8
   D-mannose-6-phosphate <-> D-fructose-6-phosphate  (cytosol)
   Genes: 1624__SBML_DOT@SBML_DOT__peg_._1321

148. D-glucose-6-phosphate aldose-ketose-isomerase (rxn00558_c), EC 5.3.1.9
   D-glucose-6-phosphate <-> D-fructose-6-phosphate  (cytosol)
   Genes: 1624__SBML_DOT@SBML_DOT__peg_._162

149. Gal-beta1->3GalNAc-beta1->4Gal-beta1->4Glc-beta1->1'Cer galactohydrolase (rxn03462_c), EC 3.2.1.23
   H2O + GA1 <-> Galactose + GA2  (cytosol)
   Genes: 1624__SBML_DOT@SBML_DOT__peg_._80 or 1624__SBML_DOT@SBML_DOT__peg_._81

150. ATP:nucleoside-phosphate phosphotransferase (rxn05814_c), EC 2.7.4.4
   ATP + Nucleoside phosphate <-> ADP + NDP  (cytosol)
   Genes: 1624__SBML_DOT@SBML_DOT__peg_._366

151. myristoyl-lipoteichoic acid synthesis (n=24), unlinked, D-alanine substituted (rxn10317_c)
   24 ATP + 24 D-Alanine + Myristoyllipoteichoic acid (n=24), linked, unsubstituted -> 24 PPi + 24 AMP + 50 H+ + Myristoyllipoteichoic acid (n=24), linked, D-alanine substituted  (cytosol)
   Genes: 1624__SBML_DOT@SBML_DOT__peg_._621

152. L-Serine hydro-lyase (adding homocysteine) (rxn00953_c), EC 4.2.1.22
   L-Serine + Homocysteine <-> H2O + Cystathionine  (cytosol)
   Genes: 1624__SBML_DOT@SBML_DOT__peg_._434 or 1624__SBML_DOT@SBML_DOT__peg_._434

153. diacylglycerol kinase (n-C14:1) (rxn08296_c), EC 2.7.1.107
   ATP + 1,2-Diacyl-sn-glycerol ditetradec-7-enoyl <-> ADP + 1,2-ditetradec-7-enoyl-sn-glycerol 3-phosphate  (cytosol)
   Genes: 1624__SBML_DOT@SBML_DOT__peg_._628

154. CDP-diacylglycerol synthetase (n-C14:1) (rxn08308_c), EC 2.7.7.41
   CTP + 1,2-ditetradec-7-enoyl-sn-glycerol 3-phosphate <-> PPi + H+ + CDP-1,2-ditetradec-7-enoylglycerol  (cytosol)
   Genes: 1624__SBML_DOT@SBML_DOT__peg_._322

155. O3-acetyl-L-serine:thiosulfate 2-amino-2-carboxyethyltransferase (reducing, L-cysteine-forming) (rxn05733_c), EC 2.5.1.47, 2.5.1.49
   H2S2O3 + O-Acetyl-L-serine + trdrd -> Acetate + H+ + Sulfite + L-Cysteine + trdox  (cytosol)
   Genes: 1624__SBML_DOT@SBML_DOT__peg_._1407

156. thiomorpholine-3-carboxylate:NADP+ 5,6-oxidoreductase (rxn03015_c), EC 1.5.1.25
   NADP + Thiomorpholine 3-carboxylate <-> NADPH + H+ + 3,4-Dehydrothiomorpholine-3-carboxylate  (cytosol)
   Genes: 1624__SBML_DOT@SBML_DOT__peg_._1209

157. thiomorpholine-3-carboxylate:NAD+ 5,6-oxidoreductase (rxn03014_c), EC 1.5.1.25
   NAD + Thiomorpholine 3-carboxylate <-> NADH + H+ + 3,4-Dehydrothiomorpholine-3-carboxylate  (cytosol)
   Genes: 1624__SBML_DOT@SBML_DOT__peg_._1209

158. quinone reductase (rxn08976_c), EC 1.6.5.2, 1.6.5.3
   NADH + H+ + 2-Demethylmenaquinone 8 -> NAD + 2-Demethylmenaquinol 8  (cytosol)
   Genes: 1624__SBML_DOT@SBML_DOT__peg_._1697 or 1624__SBML_DOT@SBML_DOT__peg_._1763 or 1624__SBML_DOT@SBML_DOT__peg_._721

159. rxn03185 (rxn03185_c), EC 2.4.99.8
   CMP-N-acetylneuraminate + GD1a <-> CMP + H+ + GT1b  (cytosol)
   Genes: 1624__SBML_DOT@SBML_DOT__peg_._294

160. rxn02687 (rxn02687_c), EC 1.1.1.379, 1.2.1.-
   NAD + (R)-Mandelate <-> NADH + H+ + Benzoylformate  (cytosol)
   Genes: 1624__SBML_DOT@SBML_DOT__peg_._1910

161. ATP:sedoheptulose 1-phosphotransferase (rxn02703_c), EC 2.7.1.3
   ATP + Volemulose <-> ADP + Sedoheptulose 1-phosphate  (cytosol)
   Genes: 1624__SBML_DOT@SBML_DOT__peg_._1251

162. reduced-riboflavin:NAD+ oxidoreductase (rxn08521_c), EC 1.5.1.30, 1.5.1.41
   NADH + 2 H+ + Riboflavin <-> NAD + Reduced riboflavin  (cytosol)
   Genes: 1624__SBML_DOT@SBML_DOT__peg_._291

163. 2-Acetolactate carboxy-lyase (rxn02113_c), EC 4.1.1.5
   H+ + ALCTT -> CO2 + ACTN  (cytosol)
   Genes: 1624__SBML_DOT@SBML_DOT__peg_._1820

164. NAD kinase (dTTP) (rxn10060_c), EC 2.7.1.23
   NAD + TTP <-> NADP + H+ + dTDP  (cytosol)
   Genes: 1624__SBML_DOT@SBML_DOT__peg_._991

165. methionyl aminopeptidase (rxn12638_c)
   H2O + gly-pro-L -> Glycine + L-Proline  (cytosol)
   Genes: 1624__SBML_DOT@SBML_DOT__peg_._955 or 1624__SBML_DOT@SBML_DOT__peg_._777

166. lactate oxidation (rxn08792_c), EC 1.1.2.3
   L-Lactate + Ubiquinone-8 -> Pyruvate + Ubiquinol-8  (cytosol)
   Genes: 1624__SBML_DOT@SBML_DOT__peg_._1060 or 1624__SBML_DOT@SBML_DOT__peg_._1308 or 1624__SBML_DOT@SBML_DOT__peg_._407

167. 2-Acetolactate pyruvate-lyase (carboxylating) (rxn02185_c), EC 2.2.1.6
   TPP + ALCTT <-> Pyruvate + 2-Hydroxyethyl-ThPP  (cytosol)
   Genes: 1624__SBML_DOT@SBML_DOT__peg_._1819

168. menaquinone biosynthesis protein-related (rxn04675_c), EC 2.5.1.64, 4.1.1.71, 4.1.3.-
   CO2 + Pyruvate + SHCHC -> 2-Oxoglutarate + H+ + Isochorismate  (cytosol)

169. isopentadecanoyl-Diacylglycerol kinase (rxn10256_c), EC 2.7.1.107
   ATP + 1,2-Diisopentadecanoyl-sn-glycerol <-> ADP + 1,2-diisopentadecanoyl-sn-glycerol 3-phosphate  (cytosol)
   Genes: 1624__SBML_DOT@SBML_DOT__peg_._628

170. isopentadecanoyl-phosphatidate cytidylyltransferase (rxn10223_c), EC 2.7.7.41
   CTP + 1,2-diisopentadecanoyl-sn-glycerol 3-phosphate <-> PPi + H+ + CDP-1,2-diisopentadecanoylglycerol  (cytosol)
   Genes: 1624__SBML_DOT@SBML_DOT__peg_._322

171. Biuret amidohydrolase (rxn03848_c), EC 3.5.1.84
   H2O + H+ + Biuret <-> CO2 + NH3 + Urea  (cytosol)
   Genes: 1624__SBML_DOT@SBML_DOT__peg_._406 or 1624__SBML_DOT@SBML_DOT__peg_._66

172. diacylglycerol kinase (n-C18:1) (rxn08300_c), EC 2.7.1.107
   ATP + 1,2-Diacyl-sn-glycerol dioctadec-11-enoyl <-> ADP + 1,2-dioctadec-11-enoyl-sn-glycerol 3-phosphate  (cytosol)
   Genes: 1624__SBML_DOT@SBML_DOT__peg_._628

173. CDP-diacylglycerol synthetase (n-C18:1) (rxn08312_c), EC 2.7.7.41
   CTP + 1,2-dioctadec-11-enoyl-sn-glycerol 3-phosphate <-> PPi + H+ + CDP-1,2-dioctadec-11-enoylglycerol  (cytosol)
   Genes: 1624__SBML_DOT@SBML_DOT__peg_._322

174. diacylglycerol kinase (n-C16:0) (rxn08297_c), EC 2.7.1.107
   ATP + 1,2-Diacyl-sn-glycerol dihexadecanoyl <-> ADP + 1,2-dihexadecanoyl-sn-glycerol 3-phosphate  (cytosol)
   Genes: 1624__SBML_DOT@SBML_DOT__peg_._628

175. CDP-diacylglycerol synthetase (n-C16:0) (rxn08309_c), EC 2.7.7.41
   CTP + 1,2-dihexadecanoyl-sn-glycerol 3-phosphate <-> PPi + H+ + CDP-1,2-dihexadecanoylglycerol  (cytosol)
   Genes: 1624__SBML_DOT@SBML_DOT__peg_._322

176. isopentadecanoyl-lipoteichoic acid synthesis (n=24), unlinked, D-alanine substituted (rxn10322_c)
   24 ATP + 24 D-Alanine + Isopentadecanoyllipoteichoic acid (n=24), linked, unsubstituted -> 24 PPi + 24 AMP + 48 H+ + Isopentadecanoyllipoteichoic acid (n=24), linked, D-alanine substituted  (cytosol)
   Genes: 1624__SBML_DOT@SBML_DOT__peg_._621

177. 14-methyl-trans-pentadec-2-enoyl-ACP:NAD+ oxidoreductase (A-specific) (rxn05450_c), EC 1.3.1.0
   NADH + H+ + 14-methyl-trans-pentadec-2-enoyl-ACP -> NAD + 14-methyl-pentadecanoyl-ACP  (cytosol)
   Genes: 1624__SBML_DOT@SBML_DOT__peg_._160

178. Undecaprenyl-diphospho-N-acetylmuramoyl-(N-acetylglucosamine)- (rxn03406_c), EC 6.3.1.2
   ATP + NH3 + Undecaprenyl-diphospho-N-acetylmuramoyl-(N-acetylglucosamine)-L-alanyl-D-glutamyl-L-lysyl-D-alanyl-D-alanine -> ADP + Phosphate + H+ + Undecaprenyl-diphospho-N-acetylmuramoyl-(N-acetylglucosamine)-L-alanyl-D-glutaminyl-L-lysyl-D-alanyl-D-alanine  (cytosol)
   Genes: 1624__SBML_DOT@SBML_DOT__peg_._315

179. 10-methyl-trans-undec-2-enoyl-ACP:NAD+ oxidoreductase (A-specific) (rxn05448_c), EC 1.3.1.0
   NADH + H+ + 10-methyl-trans-undec-2-enoyl-ACP -> NAD + 10-methyl-undecanoyl-ACP  (cytosol)
   Genes: 1624__SBML_DOT@SBML_DOT__peg_._160

180. 10-methyl-undecanoyl-ACP:malonyl-[acyl-carrier-protein] C-acyltransferase (decarboxylating) (rxn05425_c), EC 2.3.1.0
   Malonyl-acyl-carrierprotein- + 10-methyl-undecanoyl-ACP -> CO2 + ACP + 12-methyl-3-oxo-tridecanoyl-ACP  (cytosol)
   Genes: (1624__SBML_DOT@SBML_DOT__peg_._150 or 1624__SBML_DOT@SBML_DOT__peg_._943) and 1624__SBML_DOT@SBML_DOT__peg_._154

181. 6-methyl-trans-hept-2-enoyl-ACP:NAD+ oxidoreductase (A-specific) (rxn05446_c), EC 1.3.1.0
   NADH + H+ + 6-methyl-trans-hept-2-enoyl-ACP -> NAD + 6-methyl-heptanoyl-ACP  (cytosol)
   Genes: 1624__SBML_DOT@SBML_DOT__peg_._160

182. 6-methyl-heptanoyl-ACP:malonyl-[acyl-carrier-protein] C-acyltransferase (decarboxylating) (rxn05417_c), EC 2.3.1.0
   Malonyl-acyl-carrierprotein- + 6-methyl-heptanoyl-ACP -> CO2 + ACP + 8-methyl-3-oxo-nonanoyl-ACP  (cytosol)
   Genes: (1624__SBML_DOT@SBML_DOT__peg_._150 or 1624__SBML_DOT@SBML_DOT__peg_._943) and 1624__SBML_DOT@SBML_DOT__peg_._154

183. guanylate kinase (GMP:dATP) (rxn09562_c)
   H+ + dATP + GMP <-> GDP + dADP  (cytosol)
   Genes: 1624__SBML_DOT@SBML_DOT__peg_._366

184. rxn03282 (rxn03282_c), EC 1.1.1.1
   NAD + 5beta-Cholestane-3alpha,7alpha,26-triol <-> NADH + H+ + 3alpha,7alpha-Dihydroxy-5beta-cholestan-26-al  (cytosol)
   Genes: 1624__SBML_DOT@SBML_DOT__peg_._1412 or 1624__SBML_DOT@SBML_DOT__peg_._1507 or 1624__SBML_DOT@SBML_DOT__peg_._1649

185. RNA transcription (rxn13784_c)
   -> RNA transcription  (cytosol)
   Genes: 1624__SBML_DOT@SBML_DOT__peg_._1118 and 1624__SBML_DOT@SBML_DOT__peg_._1860 and 1624__SBML_DOT@SBML_DOT__peg_._1861 and 1624__SBML_DOT@SBML_DOT__peg_._2 and 1624__SBML_DOT@SBML_DOT__peg_._327 and 1624__SBML_DOT@SBML_DOT__peg_._382 and 1624__SBML_DOT@SBML_DOT__peg_._447 and 1624__SBML_DOT@SBML_DOT__peg_._448 and 1624__SBML_DOT@SBML_DOT__peg_._637

186. alpha-D-Hexose 1-phosphate 1,6-phosphomutase (rxn02379_c), EC 5.4.2.2
   alpha-D-Hexose 1-phosphate <-> alpha-D-Hexose 6-phosphate  (cytosol)
   Genes: 1624__SBML_DOT@SBML_DOT__peg_._965

187. Acetyl-CoA:maltose O-acetyltransferase (rxn01133_c), EC 2.3.1.79
   Acetyl-CoA + Maltose -> CoA + Acetyl-maltose  (cytosol)
   Genes: 1624__SBML_DOT@SBML_DOT__peg_._652

188. isotetradecanoyl-lipoteichoic acid synthesis (n=24), unlinked, D-alanine substituted (rxn10321_c)
   24 ATP + 24 D-Alanine + Isotetradecanoyllipoteichoic acid (n=24), linked, unsubstituted -> 24 PPi + 24 AMP + 48 H+ + Isotetradecanoyllipoteichoic acid (n=24), linked, D-alanine substituted  (cytosol)
   Genes: 1624__SBML_DOT@SBML_DOT__peg_._621

189. aminopeptidase (rxn12643_c), EC 3.4.13.18
   H2O + Ala-Leu -> L-Alanine + L-Leucine  (cytosol)
   Genes: 1624__SBML_DOT@SBML_DOT__peg_._955 or 1624__SBML_DOT@SBML_DOT__peg_._777

190. Secondary_alcohol:NAD+ oxidoreductase (rxn05872_c), EC 1.1.1.1
   NAD + Secondary alcohol <-> NADH + H+ + Ketone  (cytosol)
   Genes: 1624__SBML_DOT@SBML_DOT__peg_._1412 or 1624__SBML_DOT@SBML_DOT__peg_._1507 or 1624__SBML_DOT@SBML_DOT__peg_._1649

191. Protein biosynthesis (rxn13782_c)
   -> Protein biosynthesis  (cytosol)
   Genes: (1624__SBML_DOT@SBML_DOT__peg_._305 or 1624__SBML_DOT@SBML_DOT__peg_._929) and 1624__SBML_DOT@SBML_DOT__peg_._10 and 1624__SBML_DOT@SBML_DOT__peg_._1035 and 1624__SBML_DOT@SBML_DOT__peg_._1036 and 1624__SBML_DOT@SBML_DOT__peg_._1037 and 1624__SBML_DOT@SBML_DOT__peg_._1048 and 1624__SBML_DOT@SBML_DOT__peg_._1053 and 1624__SBML_DOT@SBML_DOT__peg_._1063 and 1624__SBML_DOT@SBML_DOT__peg_._1111 and 1624__SBML_DOT@SBML_DOT__peg_._1112 and 1624__SBML_DOT@SBML_DOT__peg_._1117 and 1624__SBML_DOT@SBML_DOT__peg_._1119 and 1624__SBML_DOT@SBML_DOT__peg_._1120 and 1624__SBML_DOT@SBML_DOT__peg_._1121 and 1624__SBML_DOT@SBML_DOT__peg_._1125 and 1624__SBML_DOT@SBML_DOT__peg_._1126 and 1624__SBML_DOT@SBML_DOT__peg_._1127 and 1624__SBML_DOT@SBML_DOT__peg_._1128 and 1624__SBML_DOT@SBML_DOT__peg_._1129 and 1624__SBML_DOT@SBML_DOT__peg_._1130 and 1624__SBML_DOT@SBML_DOT__peg_._1131 and 1624__SBML_DOT@SBML_DOT__peg_._1132 and 1624__SBML_DOT@SBML_DOT__peg_._1133 and 1624__SBML_DOT@SBML_DOT__peg_._1134 and 1624__SBML_DOT@SBML_DOT__peg_._1135 and 1624__SBML_DOT@SBML_DOT__peg_._1136 and 1624__SBML_DOT@SBML_DOT__peg_._1137 and 1624__SBML_DOT@SBML_DOT__peg_._1138 and 1624__SBML_DOT@SBML_DOT__peg_._1139 and 1624__SBML_DOT@SBML_DOT__peg_._1140 and 1624__SBML_DOT@SBML_DOT__peg_._1141 and 1624__SBML_DOT@SBML_DOT__peg_._1142 and 1624__SBML_DOT@SBML_DOT__peg_._1143 and 1624__SBML_DOT@SBML_DOT__peg_._1144 and 1624__SBML_DOT@SBML_DOT__peg_._1145 and 1624__SBML_DOT@SBML_DOT__peg_._12 and 1624__SBML_DOT@SBML_DOT__peg_._140 and 1624__SBML_DOT@SBML_DOT__peg_._1426 and 1624__SBML_DOT@SBML_DOT__peg_._1822 and 1624__SBML_DOT@SBML_DOT__peg_._1863 and 1624__SBML_DOT@SBML_DOT__peg_._1864 and 1624__SBML_DOT@SBML_DOT__peg_._1884 and 1624__SBML_DOT@SBML_DOT__peg_._1892 and 1624__SBML_DOT@SBML_DOT__peg_._193 and 1624__SBML_DOT@SBML_DOT__peg_._195 and 1624__SBML_DOT@SBML_DOT__peg_._196 and 1624__SBML_DOT@SBML_DOT__peg_._206 and 1624__SBML_DOT@SBML_DOT__peg_._210 and 1624__SBML_DOT@SBML_DOT__peg_._3 and 1624__SBML_DOT@SBML_DOT__peg_._370 and 1624__SBML_DOT@SBML_DOT__peg_._376 and 1624__SBML_DOT@SBML_DOT__peg_._387 and 1624__SBML_DOT@SBML_DOT__peg_._393 and 1624__SBML_DOT@SBML_DOT__peg_._394 and 1624__SBML_DOT@SBML_DOT__peg_._395 and 1624__SBML_DOT@SBML_DOT__peg_._42 and 1624__SBML_DOT@SBML_DOT__peg_._486 and 1624__SBML_DOT@SBML_DOT__peg_._498 and 1624__SBML_DOT@SBML_DOT__peg_._509 and 1624__SBML_DOT@SBML_DOT__peg_._542 and 1624__SBML_DOT@SBML_DOT__peg_._543 and 1624__SBML_DOT@SBML_DOT__peg_._584 and 1624__SBML_DOT@SBML_DOT__peg_._585 and 1624__SBML_DOT@SBML_DOT__peg_._639 and 1624__SBML_DOT@SBML_DOT__peg_._640 and 1624__SBML_DOT@SBML_DOT__peg_._678 and 1624__SBML_DOT@SBML_DOT__peg_._680 and 1624__SBML_DOT@SBML_DOT__peg_._735 and 1624__SBML_DOT@SBML_DOT__peg_._765 and 1624__SBML_DOT@SBML_DOT__peg_._770 and 1624__SBML_DOT@SBML_DOT__peg_._813 and 1624__SBML_DOT@SBML_DOT__peg_._924 and 1624__SBML_DOT@SBML_DOT__peg_._925 and 1624__SBML_DOT@SBML_DOT__peg_._933 and 1624__SBML_DOT@SBML_DOT__peg_._934

192. isohexadecanoyl-Diacylglycerol kinase (rxn10258_c), EC 2.7.1.107
   ATP + 1,2-Diisohexadecanoyl-sn-glycerol <-> ADP + 1,2-diisohexadecanoyl-sn-glycerol 3-phosphate  (cytosol)
   Genes: 1624__SBML_DOT@SBML_DOT__peg_._628

193. isohexadecanoyl-phosphatidate cytidylyltransferase (rxn10225_c), EC 2.7.7.41
   CTP + 1,2-diisohexadecanoyl-sn-glycerol 3-phosphate <-> PPi + H+ + CDP-1,2-diisohexadecanoylglycerol  (cytosol)
   Genes: 1624__SBML_DOT@SBML_DOT__peg_._322

194. palmitoyl-lipoteichoic acid synthesis (n=24), unlinked, D-alanine substituted (rxn10316_c)
   24 ATP + 24 D-Alanine + Palmitoyllipoteichoic acid (n=24), linked, unsubstituted -> 24 PPi + 24 AMP + 48 H+ + Palmitoyllipoteichoic acid (n=24), linked, D-alanine substituted  (cytosol)
   Genes: 1624__SBML_DOT@SBML_DOT__peg_._621

195. isohexadecanoyl-lipoteichoic acid synthesis (n=24), unlinked, D-alanine substituted (rxn10324_c)
   24 ATP + 24 D-Alanine + Isohexadecanoyllipoteichoic acid (n=24), linked, unsubstituted -> 24 PPi + 24 AMP + 48 H+ + Isohexadecanoyllipoteichoic acid (n=24), linked, D-alanine substituted  (cytosol)
   Genes: 1624__SBML_DOT@SBML_DOT__peg_._621

196. UDPglucosamine 4-epimerase (rxn02737_c), EC 5.1.3.16
   UDP-glucosamine <-> UDP-galactosamine  (cytosol)
   Genes: 1624__SBML_DOT@SBML_DOT__peg_._1212 or 1624__SBML_DOT@SBML_DOT__peg_._85

197. 3-Phospho-D-glyceroyl phosphate phosphohydrolase (rxn01103_c), EC 3.6.1.7
   H2O + 1,3-Bisphospho-D-glycerate -> Phosphate + H+ + 3-Phosphoglycerate  (cytosol)
   Genes: 1624__SBML_DOT@SBML_DOT__peg_._283

198. Arbutin 6-phosphate glucohydrolase (rxn08025_c), EC 3.2.1.86
   H2O + Arbutin-6P <-> D-glucose-6-phosphate + Quinol  (cytosol)
   Genes: 1624__SBML_DOT@SBML_DOT__peg_._1470 or 1624__SBML_DOT@SBML_DOT__peg_._1701

199. 6-phospho-beta-glucosidase (rxn09992_c)
   H2O + Salicin-6P -> D-glucose-6-phosphate + Saligenin  (cytosol)
   Genes: 1624__SBML_DOT@SBML_DOT__peg_._1470 or 1624__SBML_DOT@SBML_DOT__peg_._1701

200. ATP:erythritol 4-phosphotransferase (rxn01754_c), EC 2.7.1.27
   ATP + Phycite <-> ADP + D-Erythritol 4-phosphate  (cytosol)
   Genes: 1624__SBML_DOT@SBML_DOT__peg_._1481

201. 3-Oxooctodecanoyl-ACP:malonyl-[acyl-carrier-protein] C-acyltransferase (decarboxylating) (rxn05460_c), EC 2.3.1.0
   hexadecanoyl-acp + Malonyl-acyl-carrierprotein- -> CO2 + ACP + 3-Oxooctodecanoyl-ACP  (cytosol)
   Genes: (1624__SBML_DOT@SBML_DOT__peg_._150 or 1624__SBML_DOT@SBML_DOT__peg_._943) and 1624__SBML_DOT@SBML_DOT__peg_._154

202. rxn04132 (rxn04132_c)
   H2O + 5-Hydroxyisourate -> CO2 + H+ + (R)-Allantoin  (cytosol)

203. ATP:viomycin O-phosphotransferase (rxn02576_c), EC 2.7.1.103
   ATP + Viomycin <-> ADP + H+ + O-Phosphoviomycin  (cytosol)
   Genes: 1624__SBML_DOT@SBML_DOT__peg_._628

204. anteisopentadecanoyl-Diacylglycerol kinase (rxn10257_c), EC 2.7.1.107
   ATP + 1,2-Dianteisopentadecanoyl-sn-glycerol <-> ADP + 1,2-dianteisopentadecanoyl-sn-glycerol 3-phosphate  (cytosol)
   Genes: 1624__SBML_DOT@SBML_DOT__peg_._628

205. anteisopentadecanoyl-phosphatidate cytidylyltransferase (rxn10224_c), EC 2.7.7.41
   CTP + 1,2-dianteisopentadecanoyl-sn-glycerol 3-phosphate <-> PPi + H+ + CDP-1,2-dianteisopentadecanoylglycerol  (cytosol)
   Genes: 1624__SBML_DOT@SBML_DOT__peg_._322

206. anteisopentadecanoyl-lipoteichoic acid synthesis (n=24), unlinked, D-alanine substituted (rxn10323_c)
   24 ATP + 24 D-Alanine + Anteisopentadecanoyllipoteichoic acid (n=24), linked, unsubstituted -> 24 PPi + 24 AMP + 47 H+ + Anteisopentadecanoyllipoteichoic acid (n=24), linked, D-alanine substituted  (cytosol)
   Genes: 1624__SBML_DOT@SBML_DOT__peg_._621

207. ATP:protein-L-histidine N(pi)-phosphotransferase (rxn06197_c), EC 2.7.13.1
   ATP + Protein histidine <-> ADP + H+ + Protein N-pros-phosphohistidine  (cytosol)
   Genes: 1624__SBML_DOT@SBML_DOT__peg_._1010 or 1624__SBML_DOT@SBML_DOT__peg_._817

208. L-Serine hydro-lyase (adding homocysteine) (rxn03380_c), EC 4.2.1.22
   L-Serine + Selenohomocysteine <-> H2O + Selenocystathionine  (cytosol)
   Genes: 1624__SBML_DOT@SBML_DOT__peg_._434

209. rxn06750 (rxn06750_c), EC 2.4.99.8
   CMP-N-acetylneuraminate + GM2 <-> CMP + H+ + GD2  (cytosol)
   Genes: 1624__SBML_DOT@SBML_DOT__peg_._294

210. 4-methyl-trans-pent-2-enoyl-ACP:NAD+ oxidoreductase (A-specific) (rxn05445_c), EC 1.3.1.0
   NADH + H+ + 4-methyl-trans-pent-2-enoyl-ACP -> NAD + 4-methyl-pentanoyl-ACP  (cytosol)
   Genes: 1624__SBML_DOT@SBML_DOT__peg_._160

211. 4-methyl-pentanoyl-ACP:malonyl-[acyl-carrier-protein] C-acyltransferase (decarboxylating) (rxn05413_c), EC 2.3.1.0
   Malonyl-acyl-carrierprotein- + 4-methyl-pentanoyl-ACP -> CO2 + ACP + 6-methyl-3-oxo-heptanoyl-ACP  (cytosol)
   Genes: (1624__SBML_DOT@SBML_DOT__peg_._150 or 1624__SBML_DOT@SBML_DOT__peg_._943) and 1624__SBML_DOT@SBML_DOT__peg_._154

212. 12-methyl-trans-tridec-2-enoyl-ACP:NAD+ oxidoreductase (A-specific) (rxn05449_c), EC 1.3.1.0
   NADH + H+ + 12-methyl-trans-tridec-2-enoyl-ACP -> NAD + 12-methyl-tridecanoyl-ACP  (cytosol)
   Genes: 1624__SBML_DOT@SBML_DOT__peg_._160

213. 12-methyl-tridecanoyl-ACP:malonyl-[acyl-carrier-protein] C-acyltransferase (decarboxylating) (rxn05429_c), EC 2.3.1.0
   Malonyl-acyl-carrierprotein- + 12-methyl-tridecanoyl-ACP -> CO2 + ACP + 14-methyl-3-oxo-pentadecanoyl-ACP  (cytosol)
   Genes: (1624__SBML_DOT@SBML_DOT__peg_._150 or 1624__SBML_DOT@SBML_DOT__peg_._943) and 1624__SBML_DOT@SBML_DOT__peg_._154

214. [Protein]-L-serine epimerase (rxn06870_c), EC 5.1.1.16
   Protein serine <-> [Protein]-D-serine  (cytosol)
   Genes: 1624__SBML_DOT@SBML_DOT__peg_._567

215. CMP-N-acetylneuraminate:alpha-N-acetylneuraminyl-2,3-beta-D-galactoside alpha-2,8-N-acetylneuraminyltransferase (rxn06728_c), EC 2.4.99.8
   CMP-N-acetylneuraminate + alpha-N-Acetylneuraminyl-2,3-beta-D-galactosyl-R <-> CMP + H+ + alpha-N-Acetylneuraminyl-2,8-alpha-N-acetylneuraminyl-2,3-beta-D- galactosyl-R  (cytosol)
   Genes: 1624__SBML_DOT@SBML_DOT__peg_._294

216. S-Methyl-3-phospho-1-thio-D-glycerate phosphohydrolase (rxn03002_c), EC 3.1.3.14
   H2O + S-Methyl-3-phospho-1-thio-D-glycerate <-> Phosphate + H+ + S-Methyl-1-thio-D-glycerate  (cytosol)
   Genes: 1624__SBML_DOT@SBML_DOT__peg_._1207

217. Lysolecithin 2,3-acylmutase (rxn02391_c), EC 5.4.1.1
   3-Lysolecithin <-> 2-Lysolecithin  (cytosol)
   Genes: 1624__SBML_DOT@SBML_DOT__peg_._848 or 1624__SBML_DOT@SBML_DOT__peg_._880

218. 3-Hydroxy-2-methylpropanoate:NAD+ oxidoreductase (rxn01480_c), EC 1.1.1.31
   NAD + 3-Hydroxyisobutyrate <-> NADH + H+ + 3-Oxo-2-methylpropanoate  (cytosol)
   Genes: 1624__SBML_DOT@SBML_DOT__peg_._1765

219. Dihydrolipoamide:NAD+ oxidoreductase (rxn01241_c), EC 1.8.1.4
   NAD + Dihydrolipoamide <-> NADH + H+ + Lipoamide  (cytosol)
   Genes: 1624__SBML_DOT@SBML_DOT__peg_._1789 or 1624__SBML_DOT@SBML_DOT__peg_._1016

220. diacylglycerol kinase (n-C12:0) (rxn08294_c), EC 2.7.1.107
   ATP + 1,2-Diacyl-sn-glycerol didodecanoyl <-> ADP + 1,2-didodecanoyl-sn-glycerol 3-phosphate  (cytosol)
   Genes: 1624__SBML_DOT@SBML_DOT__peg_._628

221. CDP-diacylglycerol synthetase (n-C12:0) (rxn08306_c), EC 2.7.7.41
   CTP + 1,2-didodecanoyl-sn-glycerol 3-phosphate <-> PPi + H+ + CDP-1,2-didodecanoylglycerol  (cytosol)
   Genes: 1624__SBML_DOT@SBML_DOT__peg_._322

222. 6-phospho-beta-D-glucosyl-(1->4)-D-glucose 6-phosphoglucohydrolase (rxn00608_c), EC 3.2.1.86
   H2O + cellobiose 6-phoshate -> D-Glucose + D-glucose-6-phosphate  (cytosol)
   Genes: (1624__SBML_DOT@SBML_DOT__peg_._1470 or 1624__SBML_DOT@SBML_DOT__peg_._1701) or (1624__SBML_DOT@SBML_DOT__peg_._1470 or 1624__SBML_DOT@SBML_DOT__peg_._1701)

223. 8-methyl-trans-non-2-enoyl-ACP:NAD+ oxidoreductase (A-specific) (rxn05447_c), EC 1.3.1.0
   NADH + H+ + 8-methyl-trans-non-2-enoyl-ACP -> NAD + 8-methyl-nonanoyl-ACP  (cytosol)
   Genes: 1624__SBML_DOT@SBML_DOT__peg_._160

224. 8-methyl-nonanoyl-ACP:malonyl-[acyl-carrier-protein] C-acyltransferase (decarboxylating) (rxn05421_c), EC 2.3.1.0
   Malonyl-acyl-carrierprotein- + 8-methyl-nonanoyl-ACP -> CO2 + ACP + 10-methyl-3-oxo-undecanoyl-ACP  (cytosol)
   Genes: (1624__SBML_DOT@SBML_DOT__peg_._150 or 1624__SBML_DOT@SBML_DOT__peg_._943) and 1624__SBML_DOT@SBML_DOT__peg_._154

225. Undecaprenyl-diphospho-N-acetylmuramoyl-(N-acetylglucosamine)- (rxn03409_c), EC 6.3.1.2
   ATP + NH3 + Undecaprenyl-diphospho-N-acetylmuramoyl--N-acetylglucosamine-L-ala-D-glu-meso-2-6-diaminopimeloyl-D-ala-D-ala -> ADP + Phosphate + H+ + Undecaprenyl-diphospho-N-acetylmuramoyl-(N-acetylglucosamine)-L-alanyl-D-glutaminyl-meso-2,6-diaminopimeloyl-D-alanyl-D-alanine  (cytosol)
   Genes: 1624__SBML_DOT@SBML_DOT__peg_._315

226. adenylate kinase (Inorganic triphosphate) (rxn10052_c)
   AMP + Triphosphate <-> ADP + PPi  (cytosol)
   Genes: 1624__SBML_DOT@SBML_DOT__peg_._1123

227. rxn04133 (rxn04133_c)
   H2O + 5-Hydroxyisourate -> CO2 + H+ + Allantoin  (cytosol)

228. Acetamide amidohydrolase (rxn00231_c), EC 3.5.1.4
   H2O + Acetamide -> NH3 + Acetate  (cytosol)
   Genes: 1624__SBML_DOT@SBML_DOT__peg_._1683

229. hydrogen peroxide reductase (thioredoxin) (rxn09296_c), EC 1.11.1.-
   H2O2 + trdrd -> 2 H2O + trdox  (cytosol)
   Genes: Thioredoxin or Thioredoxin

230. trans-Octodec-2-enoyl-ACP:NAD+ oxidoreductase (A-specific) (rxn05464_c), EC 1.3.1.0
   NADH + H+ + trans-Octodec-2-enoyl-ACP -> NAD + Octodecanoyl-ACP  (cytosol)
   Genes: 1624__SBML_DOT@SBML_DOT__peg_._160

231. isotetradecanoyl-Diacylglycerol kinase (rxn10255_c), EC 2.7.1.107
   ATP + 1,2-Diisotetradecanoyl-sn-glycerol <-> ADP + 1,2-diisotetradecanoyl-sn-glycerol 3-phosphate  (cytosol)
   Genes: 1624__SBML_DOT@SBML_DOT__peg_._628

232. isotetradecanoyl-phosphatidate cytidylyltransferase (rxn10222_c), EC 2.7.7.41
   CTP + 1,2-diisotetradecanoyl-sn-glycerol 3-phosphate <-> PPi + H+ + CDP-1,2-diisotetradecanoylglycerol  (cytosol)
   Genes: 1624__SBML_DOT@SBML_DOT__peg_._322

233. rxn06759 (rxn06759_c), EC 2.4.99.8
   CMP-N-acetylneuraminate + GM1 <-> CMP + H+ + GD1b  (cytosol)
   Genes: 1624__SBML_DOT@SBML_DOT__peg_._294

234. diacylglycerol kinase (n-C14:0) (rxn08295_c), EC 2.7.1.107
   ATP + 1,2-Diacyl-sn-glycerol ditetradecanoyl <-> ADP + 1,2-ditetradecanoyl-sn-glycerol 3-phosphate  (cytosol)
   Genes: 1624__SBML_DOT@SBML_DOT__peg_._628

235. CDP-diacylglycerol synthetase (n-C14:0) (rxn08307_c), EC 2.7.7.41
   CTP + 1,2-ditetradecanoyl-sn-glycerol 3-phosphate <-> PPi + H+ + CDP-1,2-ditetradecanoylglycerol  (cytosol)
   Genes: 1624__SBML_DOT@SBML_DOT__peg_._322

236. 2-dehydropantoate formaldehyde-lyase (3-methyl-2-oxobutanoate-forming) (rxn00905_c), EC 2.1.2.11, 4.1.2.12
   2-Dehydropantoate <-> Formaldehyde + 3-Methyl-2-oxobutanoate  (cytosol)
   Genes: 1624__SBML_DOT@SBML_DOT__peg_._479

237. formaldehyde:NAD+ oxidoreductase (mycothiol-formylating) (rxn03618_c), EC 1.2.1.-, 1.2.1.66
   NAD + Formaldehyde + Mycothiol <-> NADH + H+ + S-Formylmycothiol  (cytosol)
   Genes: 1624__SBML_DOT@SBML_DOT__peg_._1910

238. diacylglycerol kinase (n-C16:1) (rxn08298_c), EC 2.7.1.107
   ATP + 1,2-Diacyl-sn-glycerol dihexadec-9-enoyl <-> ADP + 1,2-dihexadec-9-enoyl-sn-glycerol 3-phosphate  (cytosol)
   Genes: 1624__SBML_DOT@SBML_DOT__peg_._628

239. CDP-diacylglycerol synthetase (n-C16:1) (rxn08310_c), EC 2.7.7.41
   CTP + 1,2-dihexadec-9-enoyl-sn-glycerol 3-phosphate <-> PPi + H+ + CDP-1,2-dihexadec-9-enoylglycerol  (cytosol)
   Genes: 1624__SBML_DOT@SBML_DOT__peg_._322

240. CDP-glycerol:poly(glycerophosphate) glycerophosphotransferase (rxn10192_c), EC 2.7.8.12
   45 CDPglycerol + N-Acetyl-beta-D-mannosaminyl-1,4-N-acetyl-D- glucosaminyldiphosphoundecaprenol -> 45 CMP + 45 H+ + Prenol-45n teichoic acid  (cytosol)

241. D-alanine-poly(phosphoribitol) ligase (rxn10191_c), EC 6.1.1.13
   45 ATP + 45 D-Alanine + Prenol-45n teichoic acid -> 45 PPi + 45 AMP + 90 H+ + Prenol-45n teichoic acid-alanine substituted  (cytosol)
   Genes: 1624__SBML_DOT@SBML_DOT__peg_._621 and 1624__SBML_DOT@SBML_DOT__peg_._623 and 1624__SBML_DOT@SBML_DOT__peg_._624

242. Poly(glycerol-phosphate) alpha-glucosyltransferase (rxn10193_c), EC 2.4.1.52
   45 UDP-glucose + Prenol-45n teichoic acid -> 45 UDP + Prenol-45n teichoic acid-glucose substituted  (cytosol)

243. anteisoheptadecanoyl-UDP-glucosyltransferase (monoglucosyl) (rxn10284_c)
   UDP-glucose + 1,2-Dianteisoheptadecanoyl-sn-glycerol -> UDP + Monoglucosyl-1,2 dianteisoheptadecanoylglycerol  (cytosol)

244. anteisoheptadecanoyl-UDP-glucosyltransferase (diglucosyl) (rxn10275_c)
   UDP-glucose + Monoglucosyl-1,2 dianteisoheptadecanoylglycerol -> UDP + Diglucosyl-1,2 dianteisoheptadecanoylglycerol  (cytosol)

245. anteisoheptadecanoyl-lipoteichoic acid synthesis (n=24), linked, unsubstituted (rxn10293_c), EC 2.7.8.12
   24 CDPglycerol + Diglucosyl-1,2 dianteisoheptadecanoylglycerol -> 24 CMP + 24 H+ + Anteisoheptadecanoyllipoteichoic acid (n=24), linked, unsubstituted  (cytosol)

246. anteisoheptadecanoyl-lipoteichoic acid synthesis (n=24), unlinked, D-alanine substituted (rxn10320_c)
   24 ATP + 24 D-Alanine + Anteisoheptadecanoyllipoteichoic acid (n=24), linked, unsubstituted -> 24 PPi + 24 AMP + 48 H+ + Anteisoheptadecanoyllipoteichoic acid (n=24), linked, D-alanine substituted  (cytosol)
   Genes: 1624__SBML_DOT@SBML_DOT__peg_._621

247. anteisoheptadecanoyl-lipoteichoic acid synthesis (n=24), linked, glucose substituted (rxn10302_c), EC 2.4.1.52
   24 UDP-glucose + Anteisoheptadecanoyllipoteichoic acid (n=24), linked, unsubstituted -> 24 UDP + Anteisoheptadecanoyllipoteichoic acid (n=24), linked, glucose substituted  (cytosol)

248. anteisoheptadecanoyl-lipoteichoic acid synthesis (n=24), linked, N-acetylglucosamine substituted (rxn10311_c), EC 2.7.8.-
   24 UDP-N-acetylglucosamine + Anteisoheptadecanoyllipoteichoic acid (n=24), linked, unsubstituted -> 24 UDP + Anteisoheptadecanoyllipoteichoic acid (n=24), linked, N-acetyl-D-glucosamine  (cytosol)

249. 2-octaprenylphenol hydroxylase (rxn12225_c)
   O2 + 2 2-Octaprenylphenol -> 2 2-Octaprenyl-6-hydroxyphenol  (cytosol)

250. Lysophospholipase L2 (2-acylglycerophosphoethanolamine, n-C18:0) (rxn08843_c), EC 3.1.1.5
   H+ + Glycerophosphoethanolamine + ocdca -> H2O + 2-Acyl-sn-glycero-3-phosphoethanolamine (n-C18:0)  (cytosol)

251. Phospholipase A1 (phosphatidylethanolamine, n-C18:0) (periplasm) (rxn09135_c), EC 3.1.1.32
   H+ + ocdca + 2-Acyl-sn-glycero-3-phosphoethanolamine (n-C18:0) -> H2O + phosphatidylethanolamine dioctadecanoyl  (cytosol)

252. isoheptadecanoyl-UDP-glucosyltransferase (monoglucosyl) (rxn10283_c)
   UDP-glucose + 1,2-Diisoheptadecanoyl-sn-glycerol -> UDP + Monoglucosyl-1,2 diisoheptadecanoylglycerol  (cytosol)

253. isoheptadecanoyl-UDP-glucosyltransferase (diglucosyl) (rxn10274_c)
   UDP-glucose + Monoglucosyl-1,2 diisoheptadecanoylglycerol -> UDP + Diglucosyl-1,2 diisoheptadecanoylglycerol  (cytosol)

254. isoheptadecanoyl-lipoteichoic acid synthesis (n=24), linked, unsubstituted (rxn10292_c), EC 2.7.8.12
   24 CDPglycerol + Diglucosyl-1,2 diisoheptadecanoylglycerol -> 24 CMP + 24 H+ + Isoheptadecanoyllipoteichoic acid (n=24), linked, unsubstituted  (cytosol)

255. isoheptadecanoyl-lipoteichoic acid synthesis (n=24), unlinked, D-alanine substituted (rxn10319_c)
   24 ATP + 24 D-Alanine + Isoheptadecanoyllipoteichoic acid (n=24), linked, unsubstituted -> 24 PPi + 24 AMP + 48 H+ + Isoheptadecanoyllipoteichoic acid (n=24), linked, D-alanine substituted  (cytosol)
   Genes: 1624__SBML_DOT@SBML_DOT__peg_._621

256. isoheptadecanoyl-lipoteichoic acid synthesis (n=24), linked, glucose substituted (rxn10301_c), EC 2.4.1.52
   24 UDP-glucose + Isoheptadecanoyllipoteichoic acid (n=24), linked, unsubstituted -> 24 UDP + Isoheptadecanoyllipoteichoic acid (n=24), linked, glucose substituted  (cytosol)

257. isoheptadecanoyl-lipoteichoic acid synthesis (n=24), linked, N-acetylglucosamine substituted (rxn10310_c), EC 2.7.8.-
   24 UDP-N-acetylglucosamine + Isoheptadecanoyllipoteichoic acid (n=24), linked, unsubstituted -> 24 UDP + Isoheptadecanoyllipoteichoic acid (n=24), linked, N-acetyl-D-glucosamine  (cytosol)

258. 2-octaprenyl-6-methoxyphenol hydroxylase (rxn12224_c)
   O2 + 2-Octaprenyl-6-methoxyphenol -> H2O + 2-Octaprenyl-6-methoxy-1,4-benzoquinone  (cytosol)

259. Lysophospholipase L1 (2-acylglycerophosphoglycerol, n-C18:0) (periplasm) (rxn08815_c), EC 3.1.1.5
   H+ + ocdca + Glycerophosphoglycerol -> H2O + 1-Acyl-sn-glycero-3-phosphoglycerol octadecanoyl  (cytosol)

260. Phospholipase A2 (phosphatidylglycerol, n-C18:0) (periplasm) (rxn09163_c), EC 3.1.1.4
   H+ + ocdca + 1-Acyl-sn-glycero-3-phosphoglycerol octadecanoyl -> H2O + Phosphatidylglycerol dioctadecanoyl  (cytosol)

261. TECA4S (rxn10197_c)
   H2O + 30 UDP-glucose + 30 UDP-N-acetyl-D-galactosamine -> 30 UDP + 30 H+ + 30 UMP + tcam  (cytosol)

262. stearoyl-UDP-glucosyltransferase (monoglucosyl) (rxn10282_c)
   UDP-glucose + 1,2-Diacyl-sn-glycerol dioctadecanoyl -> UDP + Monoglucosyl-1,2 distearoylglycerol  (cytosol)

263. stearoyl-UDP-glucosyltransferase (diglucosyl) (rxn10273_c)
   UDP-glucose + Monoglucosyl-1,2 distearoylglycerol -> UDP + Diglucosyl-1,2 distearoylglycerol  (cytosol)

264. stearoyl-lipoteichoic acid synthesis (n=24), linked, unsubstituted (rxn10291_c), EC 2.7.8.12
   24 CDPglycerol + Diglucosyl-1,2 distearoylglycerol -> 24 CMP + 24 H+ + Stearoyllipoteichoic acid (n=24), linked, unsubstituted  (cytosol)

265. stearoyl-lipoteichoic acid synthesis (n=24), unlinked, D-alanine substituted (rxn10318_c)
   24 ATP + 24 D-Alanine + Stearoyllipoteichoic acid (n=24), linked, unsubstituted -> 24 PPi + 24 AMP + 48 H+ + Stearoyllipoteichoic acid (n=24), linked, D-alanine substituted  (cytosol)
   Genes: 1624__SBML_DOT@SBML_DOT__peg_._621

266. stearoyl-lipoteichoic acid synthesis (n=24), linked, N-acetylglucosamine substituted (rxn10309_c), EC 2.7.8.-
   24 UDP-N-acetylglucosamine + Stearoyllipoteichoic acid (n=24), linked, unsubstituted -> 24 UDP + Stearoyllipoteichoic acid (n=24), linked, N-acetyl-D-glucosamine  (cytosol)

267. stearoyl-lipoteichoic acid synthesis (n=24), linked, glucose substituted (rxn10300_c), EC 2.4.1.52
   24 UDP-glucose + Stearoyllipoteichoic acid (n=24), linked, unsubstituted -> 24 UDP + Stearoyllipoteichoic acid (n=24), linked, glucose substituted  (cytosol)

268. cob(II)yrinic acid a,c-diamide reductase (rxn10482_c)
   NAD + H+ + 2 Cob(I)yrinate diamide -> NADH + 2 Cob(II)yrinate diamide  (cytosol)

269. Adenosine 3',5'-bisphosphate 3'-phosphohydrolase (rxn00137_c), EC 3.1.3.7
   H2O + Adenosine 3-5-bisphosphate -> Phosphate + AMP  (cytosol)

270. biotin-carboxyl-carrier-protein:carbon-dioxide ligase (ADP-forming) (rxn06672_c), EC 6.3.4.14
   ATP + H2CO3 + Holo-[carboxylase] <-> ADP + Phosphate + H+ + Carboxybiotin-carboxyl-carrier protein  (cytosol)
   Genes: 1624__SBML_DOT@SBML_DOT__peg_._155 and 1624__SBML_DOT@SBML_DOT__peg_._157 and 1624__SBML_DOT@SBML_DOT__peg_._23

271. Acetyl-CoA:carbon-dioxide ligase (ADP-forming) (rxn06673_c), EC 6.4.1.2
   Acetyl-CoA + Carboxybiotin-carboxyl-carrier protein -> Malonyl-CoA + Holo-[carboxylase]  (cytosol)
   Genes: 1624__SBML_DOT@SBML_DOT__peg_._158 and 1624__SBML_DOT@SBML_DOT__peg_._159

272. NADH dehydrogenase (menaquinone-8 & 0 protons) (rxn08971_c), EC 1.6.5.3
   NADH + H+ + Menaquinone 8 -> NAD + Menaquinol 8  (cytosol)
   Genes: 1624__SBML_DOT@SBML_DOT__peg_._1697 or 1624__SBML_DOT@SBML_DOT__peg_._1763 or 1624__SBML_DOT@SBML_DOT__peg_._721

273. glycogen synthase (ADPGlc) (rxn08615_c), EC 2.4.1.21
   ADPglucose + glycogen(n-1) <-> ADP + Glycogen  (cytosol)
   Genes: 1624__SBML_DOT@SBML_DOT__peg_._978

274. 1,4-alpha-glucan-branching enzyme (rxn05740_c)
   Phosphate + Glycogen <-> Glucose-1-phosphate + glycogen(n-1)  (cytosol)
   Genes: 1624__SBML_DOT@SBML_DOT__peg_._977

275. L-Lactate dehydrogenase (menaquinone) (rxn08793_c), EC 1.1.2.3
   L-Lactate + Menaquinone 8 -> Pyruvate + Menaquinol 8  (cytosol)
   Genes: 1624__SBML_DOT@SBML_DOT__peg_._1060 or 1624__SBML_DOT@SBML_DOT__peg_._1308 or 1624__SBML_DOT@SBML_DOT__peg_._407

276. rxn12008 (rxn12008_c), EC 2.5.1.-
   Isopentenyldiphosphate + all-trans-Heptaprenyl diphosphate -> PPi + H+ + Farnesylfarnesylgeraniol  (cytosol)

277. precorrin-5 C1-methyltransferase (rxn04049_c), EC 2.1.1.-
   S-Adenosyl-homocysteine + H+ + Acetaldehyde + Cobalt-precorrin 6 -> H2O + S-Adenosyl-L-methionine + Cobalt-precorrin 5  (cytosol)

278. S-adenosylmethione:2-demethylmenaquinone methyltransferase (rxn10094_c)
   S-Adenosyl-L-methionine + 2-Demethylmenaquinone 8 -> S-Adenosyl-homocysteine + H+ + Menaquinone 8  (cytosol)

279. Cobalt-precorrin-2 C(20)-methyltransferase (rxn04046_c), EC 2.1.1.151
   S-Adenosyl-homocysteine + Cobalt-precorrin 3 -> S-Adenosyl-L-methionine + 2 H+ + Cobalt-precorrin 2  (cytosol)

280. S-adenosylmethione:2-demthylmenaquinone methyltransferase (menaquinone 7) (rxn13661_c)
   S-Adenosyl-homocysteine + H+ + Menaquinone 7 -> S-Adenosyl-L-methionine + 2dmmq7  (cytosol)

281. 1,4-dihydroxy-2-naphthoate octaprenyltransferase (rxn05267_c)
   NADH + CO2 + PPi + H+ + 2dmmq7 -> NAD + 1-4-Dihydroxy-2-naphthoate + all-trans-Heptaprenyl diphosphate  (cytosol)

282. precorrin-6Y C5,15-methyltransferase (decarboxylating) (rxn04051_c), EC 2.1.1.132
   CO2 + 2 S-Adenosyl-homocysteine + H+ + Cobalt-precorrin 8 -> 2 S-Adenosyl-L-methionine + Cobalt-precorrin 6B  (cytosol)